EMBL GEMs Moraxella catarrhalis BBH18: Methylglyoxal Metabolism
Organism: Moraxella catarrhalis BBH18
3 reactions and 2 genes.
The model file names no subsystems; reactions are grouped by the subsystem or pathway that their identifiers have in BiGG, VMH, KEGG or MetaCyc, so a group may be only a fragment of its pathway.

1. Methylglyoxal synthase (MGSA), EC 4.2.3.3
   Dihydroxyacetone phosphate → Methylglyoxal + Phosphate  (cytosol)
   Genes: none (spontaneous)

2. Lactoylglutathione lyase (LGTHL), EC 4.4.1.5
   Reduced glutathione + Methylglyoxal → (R)-S-Lactoylglutathione  (cytosol)
   Genes: gloA [WP_003660374_1]

3. Hydroxyacylglutathione hydrolase (GLYOX), EC 3.1.2.6
   H2O + (R)-S-Lactoylglutathione → Reduced glutathione + H+ + D-Lactate  (cytosol)
   Genes: WP_013108040.1